Arachidonic acid metabolism in Yarrowia lipolytica CLIB122
Subsystem of Model Exported from COBRA Toolbox (Ampholyt/ppa-yli-comparison), a genome-scale metabolic model of Yarrowia lipolytica CLIB122. It holds 6 reactions and 1 gene.

reaction | equation | compartment | EC | gene rule | PMID
leukotriene A4 hydrolase | H2O + leukotriene A4 <-> (5S,6S)-di-HETE | cytoplasm | - | YALI0F00396g | -
leukotriene A4 hydrolase | H2O + leukotriene A4 <-> (5S,6S)-di-HETE | cytoplasm | - | YALI0F00396g | -
leukotriene A4 hydrolase | H2O + leukotriene A4 <-> Delta(6)-trans,Delta(8)-cis-leukotriene B4 | cytoplasm | - | YALI0F00396g | -
leukotriene A4 hydrolase | H2O + leukotriene A4 <-> Delta(6)-trans,Delta(8)-cis-leukotriene B4 | cytoplasm | - | YALI0F00396g | -
leukotriene A4 hydrolase | H2O + leukotriene A4 <-> leukotriene B4 | cytoplasm | - | YALI0F00396g | -
leukotriene A4 hydrolase | H2O + leukotriene A4 <-> leukotriene B4 | cytoplasm | - | YALI0F00396g | -